Lysine metabolism in Prevotella denticola DSM20614
Subsystem of AGORA 1.03 Prevotella denticola DSM20614, a genome-scale metabolic model of Prevotella denticola DSM20614. It holds 7 reactions and 4 genes.

1. L,L-diaminopimelate aminotransferase
   LL-2,6-Diaminoheptanedioate + 2-Oxoglutarate ⇌ L-glutamate(1-) + H2O + H+ + 2,3,4,5-Tetrahydrodipicolinate  (cytosol)

2. Lysine biosynthesis AAA pathway 2/AcetylCoA to Lysine
   N2-Acetyl-L-aminoadipyl-delta-phosphate + NADPH → N2-Acetyl-L-aminoadipate semialdehyde + NADP+ + phosphate  (cytosol)
   Genes: g.207238.CDS.2211

3. diaminopimelate epimerase, EC 5.1.1.7
   LL-2,6-Diaminoheptanedioate ⇌ meso-2,6-Diaminoheptanedioate  (cytosol)

4. diaminopimelate decarboxylase, EC 4.1.1.20
   meso-2,6-Diaminoheptanedioate + H+ → CO2 + L-lysinium(1+)  (cytosol)
   Genes: g.207238.CDS.1940

5. dihydrodipicolinate synthase
   L-Aspartate 4-semialdehyde + pyruvate → 2,3-Dihydrodipicolinate + 2 H2O + H+  (cytosol)
   Genes: g.207238.CDS.1877

6. dihydrodipicolinate reductase (NADPH), EC 1.3.1.26
   2,3-Dihydrodipicolinate + H+ + NADPH → NADP+ + 2,3,4,5-Tetrahydrodipicolinate  (cytosol)
   Genes: g.207238.CDS.25

7. L-2-Amino-6-oxopimelate conversion to 2,3,4,5-Tetrahydrodipicolinate (spontaneous)
   L-2-Amino-6-oxopimelate → H2O + H+ + 2,3,4,5-Tetrahydrodipicolinate  (cytosol)
   Genes: unknown gene

Genes: g.207238.CDS.2211, g.207238.CDS.1940, g.207238.CDS.25, g.207238.CDS.1877